D-Arginine and D-ornithine metabolism in Staphylococcus aureus Bmb9393
Subsystem of 1321369.3 (emmamglass/PATHGENN), a genome-scale metabolic model of Staphylococcus aureus Bmb9393. It holds 3 reactions and 2 genes.
The model file names no subsystems; reactions are grouped by the subsystem or pathway that their identifiers have in BiGG, VMH, KEGG or MetaCyc, so a group may be only a fragment of its pathway.
Identifiers like sac:SACOL1800 are KEGG genes, often of other species, which seem to stand in for this genome's matching genes.

reaction | equation | compartment | EC | gene rule | PMID
D-Arginine:2-oxoglutarate aminotransferase | D-Arginine + 2-Oxo acid <=> 2-Oxo-5-guanidinopentanoate + D-Amino acid | cytosol | 2.6.1.21 | sac:SACOL1800 | -
D-Ornithine:2-oxoglutarate aminotransferase | D-Ornithine + 2-Oxo acid <=> 2-Oxo-5-aminovalerate + D-Amino acid | cytosol | 2.6.1.21 | sac:SACOL1800 | -
Ornithine Racemase | Ornithine <=> D-Ornithine | cytosol | 5.1.1.10, 5.1.1.12, 5.1.1.9 | sac:SACOL2168 | -

Genes: sac:SACOL1800, sac:SACOL2168